One subsystem of IAI1 (PaulineGHG/aucomana), a genome-scale metabolic model of an organism or community that the file does not name: 4 reactions and 9 genes.

1. glycerate kinase II
   D-glycerate + ATP → H+ + 2-phospho-D-glycerate + ADP  (cytosol)
   Genes: (ECIAI1_0516) or (ECIAI1_3272)

2. glycolate oxidase
   an oxidized unknown electron carrier + glycolate → a reduced unknown two electron carrier + glyoxylate  (cytosol)
   Genes: (ECIAI1_3119) or (ECIAI1_3121) or (ECIAI1_3120)

3. glyoxylate carboligase
   H+ + 2 glyoxylate → tartronate semialdehyde + CO2  (cytosol)
   Genes: (ECIAI1_0417) or (ECIAI1_0510)

4. tartronate semialdehyde reductase
   D-glycerate + NAD+ ⇌ H+ + tartronate semialdehyde + NADH  (cytosol)
   Genes: (ECIAI1_0512) or (ECIAI1_3273)

Subsystem: glycolate and glyoxylate degradation I